One subsystem of LF82 (PaulineGHG/aucomana), a genome-scale metabolic model of an organism or community that the file does not name: 3 reactions and 1 gene.

reaction | equation | compartment | EC | gene rule | PMID
D-serine dehydratase | D-serine -> 2-aminoprop-2-enoate + H2O | cytosol | - | LF82_0525 | -
RXN-15124 | 2-aminoprop-2-enoate -> 2-iminopropanoate | cytosol | - | - | -
RXN-15127 | H2O + 2-iminopropanoate -> pyruvate + ammonium | cytosol | - | - | -

Subsystem: D-serine degradation